Butanoate metabolism in [Clostridium] sp. 44 14 & CAG:277 (metagenomic species pangenome msp_0247)
Subsystem of Gut microbiome atlas model msp_0247, a genome-scale metabolic model of [Clostridium] sp. 44 14 & CAG:277 (metagenomic species pangenome msp_0247). It holds 8 reactions.
The model file names no subsystems; reactions are grouped by the subsystem or pathway that their identifiers have in BiGG, VMH, KEGG or MetaCyc, so a group may be only a fragment of its pathway.

1. butyraldehyde:NAD+ oxidoreductase (CoA-acetylating), EC 1.2.1.10, 1.2.1.57
   NAD + CoA + Butanal => NADH + H+ + Butyryl-CoA  (cytosol)

2. Butanoyl-CoA:orthophosphate butanoyltransferase, EC 2.3.1.19
   Phosphate + H+ + Butyryl-CoA <=> CoA + Butanoylphosphate  (cytosol)

3. ATP:butyrate 1-phosphotransferase, EC 2.7.2.7
   ADP + Butanoylphosphate => ATP + H+ + Butyrate  (cytosol)

4. 4-Hydroxybutanoate:NAD+ oxidoreductase, EC 1.1.1.61
   NADH + H+ + 4-Oxobutanoate => NAD + 4-Hydroxybutanoate  (cytosol)

5. acetyl-CoA: 4-hydroxybutanoate CoA transferase, EC 2.8.3.-
   Acetyl-CoA + 4-Hydroxybutanoate <=> Acetate + 4-Hydroxybutyryl-CoA  (cytosol)

6. 4-hydroxybutyryl-CoA dehydratase, EC 4.2.1.120
   4-Hydroxybutyryl-CoA <=> H2O + 3-Butenoyl-CoA  (cytosol)

7. Vinylacetyl-CoA delta3-delta2-isomerase, EC 5.3.3.3
   3-Butenoyl-CoA <=> Crotonyl-CoA  (cytosol)

8. Acetoin:NAD+ oxidoreductase, EC 1.1.1.5, 1.1.1.4
   NADH + H+ + DTYL => NAD + ACTN  (cytosol)